# Biosynthesis of various plant secondary metabolites - Formosa sp. Hel3_A1_48
KEGG pathway foh00999
Organism: Formosa sp. Hel3_A1_48 (Prokaryotes > Bacteria > Bacteroidota > Formosa)
The steps and any description are KEGG's general ones. This genome's genes are matched to them by orthology.
Class: Metabolism > Biosynthesis of other secondary metabolites

## Reactions
L-Methionine => S-Adenosyl-L-methionine. Orthophosphate + Diphosphate + S-Adenosyl-L-methionine <=> ATP + L-Methionine + H2O (R00177, EC 2.5.1.6). Catalysed by S-adenosylmethionine synthetase: FORMA_09430.
cis-beta-D-Glucosyl-2-hydroxycinnamate => cis-2-Hydroxycinnamate. cis-beta-D-Glucosyl-2-hydroxycinnamate + H2O <=> cis-2-Hydroxycinnamate + D-Glucose (R04998, EC 3.2.1.21). Catalysed by beta-glucosidase: FORMA_09630, FORMA_07150.
